One subsystem of model_delbrueckii (saranicolesousa/S4WC), a genome-scale metabolic model of an organism or community that the file does not name: 7 reactions and 6 genes.
The model file names no subsystems; reactions are grouped by the subsystem or pathway that their identifiers have in BiGG, VMH, KEGG or MetaCyc, so a group may be only a fragment of its pathway.

reaction | equation | compartment | EC | gene rule | PMID
S-adenosyl-L-methionine:3-hexaprenyl-4.5-dihydroxylate O-methyltransferase (2.1.1.114) | 3-hexaprenyl-4,5-dihydroxybenzoate + S-adenosyl-L-methionine zwitterion -> 3-hexaprenyl-4-hydroxy-5-methoxybenzoate + S-adenosyl-L-homocysteine zwitterion + H+ | mitochondrion | 2.1.1.114 | CCE92109 | -
carboxy lyase (4.1.1.-) | 3-hexaprenyl-4-hydroxy-5-methoxybenzoate -> 2-hexaprenyl-6-methoxyphenol + CO2 | mitochondrion | 4.1.1.- | - | -
(2.1.1.201) | 2-Hexaprenyl-6-methoxy-1,4-benzoquinone + S-adenosyl-L-methionine zwitterion -> 2-hexaprenyl-6-methoxy-3-methyl-1,4-benzoquinone + S-adenosyl-L-homocysteine zwitterion + 2 H+ | mitochondrion | 2.1.1.201 | CCE90193 | -
S-adenosyl-L-methionine:2-hexaprenyl-3-methyl-5-hydroxy-6-methoxy-1.4-benzoquinone 3-O-methyltransferase (2.1.1.64) | 2-hexaprenyl-5-hydroxy-6-methoxy-3-methyl-1,4-benzoquinone + S-adenosyl-L-methionine zwitterion -> S-adenosyl-L-homocysteine zwitterion + 2 H+ + ubiquinone-6 | mitochondrion | 2.1.1.64 | CCE92109 | -
all-trans-hexaprenyl diphosphate:4-hydroxybenzoate hexaprenyltransferase (2.5.1.39) | 4-hydroxybenzoate + all-trans-hexaprenyl diphosphate -> 3-hexaprenyl-4-aminobenzoate + diphosphate(3-) | mitochondrion | 2.5.1.39 | CCE90108 | -
L-tyrosine:2-oxoglutarate aminotransferase (2.6.1.1|2.6.1.5|2.6.1.9|2.6.1.57) | 3-(4-hydroxyphenyl)pyruvate + L-glutamate <-> 2-oxoglutarate + L-tyrosine zwitterion | cytosol | 2.6.1.1, 2.6.1.5, 2.6.1.9, 2.6.1.57 | CCE89583 or CCE89526 | -
chorismate pyruvate-lyase (4-hydroxybenzoate-forming) (4.1.3.40) | chorismate(2-) -> 4-hydroxybenzoate + pyruvate | cytosol | 4.1.3.40 | CCE93394 | -

Subsystem: Ubiquinone and other terpenoid-quinone biosynthesis